Glutathione metabolism in Enterococcus faecium HF50104
Subsystem of AGORA2 Enterococcus faecium HF50104, a genome-scale metabolic model of Enterococcus faecium HF50104, version 2.01. It holds 5 reactions and 6 genes.

1. Alanyl Aminopeptidase (Cys-Gly), EC 3.4.11.1, 3.4.11.2, 3.4.11.23, 3.4.13.-, 3.4.13.18
   L-cysteinylglycine + Water -> L-cysteine + Glycine  (cytosol)
   Genes: SQW_RS12465 or SQW_RS12230 or SQW_RS11225

2. Gamma-Glutamylcysteine Synthetase, EC 6.3.2.2
   ATP + L-cysteine + L-glutamate -> ADP + gamma-L-Glutamyl-L-cysteine + proton + hydrogenphosphate  (cytosol)
   Genes: SQW_RS04120

3. Glutathione Synthetase, EC 6.3.2.3
   ATP + gamma-L-Glutamyl-L-cysteine + Glycine -> ADP + Reduced glutathione + proton + hydrogenphosphate  (cytosol)
   Genes: SQW_RS04120

4. Glutathione Peroxidase, EC 1.11.1.9
   2 Reduced glutathione + Hydrogen peroxide -> Oxidized glutathione + 2 Water  (cytosol)
   Genes: SQW_RS08565

5. glutathione disulfide reductase, EC 1.8.1.7
   2 Reduced glutathione + Nicotinamide adenine dinucleotide phosphate <-> Oxidized glutathione + proton + Nicotinamide adenine dinucleotide phosphate - reduced  (cytosol)
   Genes: SQW_RS09320